Halomonas_RASTV3 (EnuhBlaise/Halomonas-elongata-Genome-Scale-Model): Lipopolysaccharide Biosynthesis / Recycling
Organism: an organism or community that the file does not name
39 reactions and 25 genes.
The model file names no subsystems; reactions are grouped by the subsystem or pathway that their identifiers have in BiGG, VMH, KEGG or MetaCyc, so a group may be only a fragment of its pathway.

1. KDO(2)-lipid IV A transport via ABC system (periplasm to extracellular) (K2L4Aabctex)
   ATP [cytosol] + H2O [cytosol] + KDO(2)-lipid IV(A) [periplasm] => ADP [cytosol] + H+ [cytosol] + Phosphate [cytosol] + KDO(2)-lipid IV(A) [extracellular space]
   Genes: (fig_6666666_879901_peg_2832 and fig_6666666_879901_peg_3666 and fig_6666666_879901_peg_3667) or (fig_6666666_879901_peg_2831 and fig_6666666_879901_peg_2832 and fig_6666666_879901_peg_3666 and fig_6666666_879901_peg_3667)

2. 3-deoxy -D-manno-octulosonic -acid 8-phosphate synthase (KDOPS), EC 2.5.1.55
   D-Arabinose 5-phosphate + H2O + Phosphoenolpyruvate => 3-Deoxy-D-manno-octulosonate 8-phosphate + Phosphate  (cytosol)
   Genes: fig_6666666_879901_peg_2466

3. 3-deoxy-manno-octulosonate-8-phosphatase (KDOPP), EC 3.1.3.45
   H2O + 3-Deoxy-D-manno-octulosonate 8-phosphate => 3-Deoxy-D-manno-2-octulosonate + Phosphate  (cytosol)
   Genes: fig_6666666_879901_peg_3664

4. 3-deoxy-manno-octulosonate cytidylyltransferase (KDOCT2), EC 2.7.7.38
   CTP + 3-Deoxy-D-manno-2-octulosonate => CMP-3-deoxy-D-manno-octulosonate + Diphosphate  (cytosol)
   Genes: fig_6666666_879901_peg_1958

5. 3-deoxy-D-manno-octulosonic acid transferase (MOAT), EC 2.4.99.12
   CMP-3-deoxy-D-manno-octulosonate + 2,3,2'3'-Tetrakis(beta-hydroxymyristoyl)-D-glucosaminyl-1,6-beta-D-glucosamine 1,4'-bisphosphate => CMP + H+ + KDO-lipid IV(A)  (cytosol)
   Genes: fig_6666666_879901_peg_730

6. 3-deoxy-D-manno-octulosonic acid transferase (MOAT2), EC 2.4.99.13
   CMP-3-deoxy-D-manno-octulosonate + KDO-lipid IV(A) => CMP + H+ + KDO(2)-lipid IV(A)  (cytosol)
   Genes: fig_6666666_879901_peg_730

7. Endotoxin Synthesis (lauroyl transferase) (EDTXS1), EC 2.3.1.241
   Dodecanoyl-ACP (n-C12:0ACP) + KDO(2)-lipid IV(A) => Acyl carrier protein + KDO(2)-lipid IV(A) with laurate  (cytosol)
   Genes: fig_6666666_879901_peg_2731

8. UDP-N-acetylglucosamine acyltransferase (UAGAAT), EC 2.3.1.129
   (R)-3-Hydroxytetradecanoyl-[acyl-carrier protein] + UDP-N-acetyl-D-glucosamine <=> Acyl carrier protein + UDP-3-O-(3-hydroxytetradecanoyl)-N-acetylglucosamine  (cytosol)
   Genes: fig_6666666_879901_peg_1741 or fig_6666666_879901_peg_1977

9. UDP-3-O-acetylglucosamine deacetylase (UHGADA), EC 3.5.1.108
   H2O + UDP-3-O-(3-hydroxytetradecanoyl)-N-acetylglucosamine => Acetate + UDP-3-O-(3-hydroxytetradecanoyl)-D-glucosamine  (cytosol)
   Genes: fig_6666666_879901_peg_3622

10. UDP-3-O-(3-hydroxymyristoyl)glucosamine acyltransferase (U23GAAT), EC 2.3.1.191
   (R)-3-Hydroxytetradecanoyl-[acyl-carrier protein] + UDP-3-O-(3-hydroxytetradecanoyl)-D-glucosamine => Acyl carrier protein + H+ + UDP-2,3-bis(3-hydroxytetradecanoyl)glucosamine  (cytosol)
   Genes: fig_6666666_879901_peg_1739

11. Lipid A disaccaride synthase (LPADSS), EC 2.4.1.182
   2,3-Bis(3-hydroxytetradecanoyl)-beta-D-glucosaminyl 1-phosphate + UDP-2,3-bis(3-hydroxytetradecanoyl)glucosamine => H+ + Lipid A Disaccharide + UDP  (cytosol)
   Genes: fig_6666666_879901_peg_1742

12. Tetraacyldisaccharide 4'kinase (TDSK), EC 2.7.1.130
   ATP + Lipid A Disaccharide => ADP + H+ + 2,3,2'3'-Tetrakis(beta-hydroxymyristoyl)-D-glucosaminyl-1,6-beta-D-glucosamine 1,4'-bisphosphate  (cytosol)
   Genes: fig_6666666_879901_peg_1956

13. UDP-sugar hydrolase (USHD), EC 3.6.1.54
   H2O + UDP-2,3-bis(3-hydroxytetradecanoyl)glucosamine => 2 H+ + 2,3-Bis(3-hydroxytetradecanoyl)-beta-D-glucosaminyl 1-phosphate + UMP  (cytosol)
   Genes: fig_6666666_879901_peg_2576 or fig_6666666_879901_peg_3920

14. Endotoxin Synthesis (myristoyl transferase) (EDTXS2), EC 2.3.1.243
   KDO(2)-lipid IV(A) with laurate + Myristoyl-ACP (n-C14:0ACP) => Acyl carrier protein + KDO(2)-lipid (A)  (cytosol)

15. Heptosyltransferase I (LPS core synthesis) (HEPT1), EC 2.4
   ADP-L-glycero-D-manno-heptose + KDO(2)-lipid (A) => ADP + H+ + Heptosyl-kdo2-lipidA  (cytosol)

16. Heptosyltransferase II (LPS core synthesis) (HEPT2), EC 2
   ADP-L-glycero-D-manno-heptose + Heptosyl-kdo2-lipidA => ADP + H+ + Heptosyl-heptosyl-kdo2-lipidA  (cytosol)
   Genes: fig_6666666_879901_peg_719 or fig_6666666_879901_peg_728

17. LPS heptose kinase I (LPS core synthesis) (HEPK1)
   ATP + Heptosyl-heptosyl-kdo2-lipidA => ADP + H+ + Phospho-heptosyl-heptosyl-kdo2-lipidA  (cytosol)

18. Heptosyltransferase III (LPS core synthesis) (HEPT3)
   ADP-L-glycero-D-manno-heptose + Phospho-heptosyl-heptosyl-kdo2-lipidA => ADP + H+ + Heptosyl-phospho-heptosyl-heptosyl-kdo2-lipidA  (cytosol)
   Genes: fig_6666666_879901_peg_728

19. LPS heptose kinase II (LPS core synthesis) (HEPK2)
   ATP + Heptosyl-phospho-heptosyl-heptosyl-kdo2-lipidA => ADP + H+ + Phospho-heptosyl-phospho-heptosyl-heptosyl-kdo2-lipidA  (cytosol)

20. 3-deoxy-D-manno-octulosonic acid transferase III (LPS core biosynthesis) (MOAT3C)
   CMP-3-deoxy-D-manno-octulosonate + Phospho-heptosyl-phospho-heptosyl-heptosyl-kdo2-lipidA => CMP + H+ + Kdo-phospho-heptosyl-phospho-heptosyl-heptosyl-kdo2-lipidA  (cytosol)

21. Rhamnosyltransferase I (LPS core biosynthesis) (RHAT1)
   DTDP-L-rhamnose + Kdo-phospho-heptosyl-phospho-heptosyl-heptosyl-kdo2-lipidA => DTDP + H+ + Inner core oligosaccharide lipid A (E coli)  (cytosol)

22. Glucosyltransferase I (LPS core synthesis) (GLCTR1)
   Inner core oligosaccharide lipid A (E coli) + UDPglucose => Glucosyl-inner core oligosaccharide lipid A + H+ + UDP  (cytosol)
   Genes: fig_6666666_879901_peg_725

23. Galactosyltransferase I (LPS core synthesis) (GALT1)
   Glucosyl-inner core oligosaccharide lipid A + UDPglucose => Galactosyl-glucosyl-inner core oligosaccharide lipid A + H+ + UDP  (cytosol)

24. Glucosyltransferase II (LPS core synthesis) (GLCTR2)
   Galactosyl-glucosyl-inner core oligosaccharide lipid A + UDPglucose => Glucosyl-galactosyl-glucosyl-inner core oligosaccharide lipid A + H+ + UDP  (cytosol)

25. Glucosyltransferase III (LPS core synthesis) (GLCTR3)
   Glucosyl-galactosyl-glucosyl-inner core oligosaccharide lipid A + UDPglucose => Glucosyl-glucosyl-galactosyl-glucosyl-inner core oligosaccharide lipid A + H+ + UDP  (cytosol)

26. Heptosyltransferase IV (LPS core synthesis) (HEPT4), EC 2.4.1.56
   ADP-L-glycero-D-manno-heptose + Glucosyl-glucosyl-galactosyl-glucosyl-inner core oligosaccharide lipid A => ADP + Core oligosaccharide lipid A + H+  (cytosol)

27. Core oligosaccharide lipid A transport via ABC system (periplasm) (COLIPAabcpp)
   ATP [cytosol] + Core oligosaccharide lipid A [cytosol] + H2O [cytosol] => ADP [cytosol] + H+ [cytosol] + Phosphate [cytosol] + Core oligosaccharide lipid A [periplasm]
   Genes: fig_6666666_879901_peg_2050

28. Core oligosaccharide lipid A transport via ABC system (periplasm to extracellular) (COLIPAabctex)
   ATP [cytosol] + H2O [cytosol] + Core oligosaccharide lipid A [periplasm] => ADP [cytosol] + H+ [cytosol] + Phosphate [cytosol] + Core oligosaccharide lipid A [extracellular space]
   Genes: (fig_6666666_879901_peg_2832 and fig_6666666_879901_peg_3666 and fig_6666666_879901_peg_3667) or (fig_6666666_879901_peg_2831 and fig_6666666_879901_peg_2832 and fig_6666666_879901_peg_3666 and fig_6666666_879901_peg_3667)

29. Lipid A transport via ABC system (periplasm) (LIPAabcpp)
   ATP [cytosol] + H2O [cytosol] + KDO(2)-lipid (A) [cytosol] => ADP [cytosol] + H+ [cytosol] + Phosphate [cytosol] + KDO(2)-lipid (A) [periplasm]
   Genes: fig_6666666_879901_peg_2050

30. Lipid A transport via ABC system (periplasm to extracellular) (LIPAabctex)
   ATP [cytosol] + H2O [cytosol] + KDO(2)-lipid (A) [periplasm] => ADP [cytosol] + H+ [cytosol] + Phosphate [cytosol] + KDO(2)-lipid (A) [extracellular space]
   Genes: (fig_6666666_879901_peg_2832 and fig_6666666_879901_peg_3666 and fig_6666666_879901_peg_3667) or (fig_6666666_879901_peg_2831 and fig_6666666_879901_peg_2832 and fig_6666666_879901_peg_3666 and fig_6666666_879901_peg_3667)

31. Endotoxin Synthesis (palmitoleoyl ACP) (EDTXS3)
   Cis-hexadec-9-enoyl-[acyl-carrier protein] (n-C16:1) + KDO(2)-lipid IV(A) => Acyl carrier protein + KDO(2)-lipid IV(A) with palmitoleoyl  (cytosol)
   Genes: fig_6666666_879901_peg_2731

32. Endotoxin Synthesis (myristoyl transferase) (EDTXS4)
   KDO(2)-lipid IV(A) with palmitoleoyl + Myristoyl-ACP (n-C14:0ACP) => Acyl carrier protein + Cold adapted KDO(2)-lipid (A)  (cytosol)

33. Lipid (cold) A transport via ABC system (periplasm) (LIPACabcpp)
   ATP [cytosol] + H2O [cytosol] + Cold adapted KDO(2)-lipid (A) [cytosol] => ADP [cytosol] + H+ [cytosol] + Phosphate [cytosol] + Cold adapted KDO(2)-lipid (A) [periplasm]
   Genes: fig_6666666_879901_peg_2050

34. Cold lipid A transport via ABC system (periplasm to extracellular) (CLIPAabctex)
   ATP [cytosol] + H2O [cytosol] + Cold adapted KDO(2)-lipid (A) [periplasm] => ADP [cytosol] + H+ [cytosol] + Phosphate [cytosol] + Cold adapted KDO(2)-lipid (A) [extracellular space]
   Genes: (fig_6666666_879901_peg_2832 and fig_6666666_879901_peg_3666 and fig_6666666_879901_peg_3667) or (fig_6666666_879901_peg_2831 and fig_6666666_879901_peg_2832 and fig_6666666_879901_peg_3666 and fig_6666666_879901_peg_3667)

35. Sedoheptulose 7-phosphate isomerase (S7PI), EC 5.3.1.28
   Sedoheptulose 7-phosphate => D-Glycero-D-manno-heptose 7-phosphate  (cytosol)
   Genes: fig_6666666_879901_peg_2702 or fig_6666666_879901_peg_3640

36. D-glycero-D-manno-heptose 7-phosphate kinase (GMHEPK)
   ATP + D-Glycero-D-manno-heptose 7-phosphate => ADP + D-Glycero-D-manno-heptose 1,7-bisphosphate + H+  (cytosol)
   Genes: fig_6666666_879901_peg_729

37. D-glycero-D-manno-heptose 1,7-bisphosphate phosphatase (GMHEPPA)
   D-Glycero-D-manno-heptose 1,7-bisphosphate + H2O => D-Glycero-D-manno-heptose 1-phosphate + Phosphate  (cytosol)

38. D-glycero-D-manno-hepose 1-phosphate adenyltransferase (GMHEPAT), EC 2.7.7.70
   ATP + D-Glycero-D-manno-heptose 1-phosphate + H+ => ADP-D-glycero-D-manno-heptose + Diphosphate  (cytosol)
   Genes: fig_6666666_879901_peg_729

39. ADP-D-glycero-D-manno-heptose epimerase (AGMHE), EC 5.1.3.20
   ADP-D-glycero-D-manno-heptose => ADP-L-glycero-D-manno-heptose  (cytosol)
   Genes: fig_6666666_879901_peg_718